Respiration in Mycobacterium abscessus 5S 0708
Subsystem of AGORA2 Mycobacterium abscessus 5S 0708, a genome-scale metabolic model of Mycobacterium abscessus 5S 0708, version 2.01. It holds 26 reactions and 45 genes.
Reactions are grouped by the subsystem they have in other AGORA2 strains.

reaction | equation | compartment | EC | gene rule | PMID
ATPS4: ATP synthase (four protons for one ATP) | ADP [cytoplasm] + 4 proton [extracellular] + hydrogenphosphate [cytoplasm] => ATP [cytoplasm] + Water [cytoplasm] + 3 proton [cytoplasm] | several | 3.6.3.14 | unknown genes and HJ89_RS21090 and HJ89_RS21095 and unknown genes and HJ89_RS21105 and HJ89_RS21100 and unknown gene | -
CYO1b: cytochrome-c oxidase (2 protons) | 2 Ferrocytochrome C + 2 proton + 0.5 O2 => 2 Ferricytochrome c + Water | cytoplasm | 1.9.3.1 | HJ89_RS18885 or HJ89_RS12995 or HJ89_RS15785 or HJ89_RS15540 or HJ89_RS18845 | -
CYOO3: cytochrome-c oxidase (H+/e- = 2) | 2 Ferrocytochrome C [cytoplasm] + 6 proton [cytoplasm] + 0.5 O2 [cytoplasm] => 2 Ferricytochrome c [cytoplasm] + Water [cytoplasm] + 4 proton [extracellular] | several | 1.9.3.1 | HJ89_RS18885 and (HJ89_RS15540 or HJ89_RS12995 or HJ89_RS15785) and HJ89_RS18845 and unknown gene | -
CYTBD: cytochrome oxidase bd (ubiquinol-8: 2 protons) | 2 proton [cytoplasm] + 0.5 O2 [cytoplasm] + Ubiquinol-8 [cytoplasm] => Water [cytoplasm] + 2 proton [extracellular] + Ubiquinone-8 [cytoplasm] | several | 1.10.3.14 | 1001730.3.1985_17.peg or 1001730.3.1986_19.peg | -
FDMO: FMNH2-dependent monooxygenase | Reduced FMN + Isethionic acid + O2 => FMN + glycolaldehyde + Water + proton + Sulfite | cytoplasm | 1.14.14.5 | HJ89_RS17895 | -
FDMO2: FMNH2-dependent monooxygenase (methanesulfonate) | Reduced FMN + methanesulfonate + O2 => formaldehyde + FMN + Water + proton + Sulfite | cytoplasm | 1.14.14.34, 1.14.14.5, 1.14.14. | HJ89_RS17895 | -
FDMO3: FMNH2-dependent monooxygenase (ethanesulfonate) | ethanesulfonate + Reduced FMN + O2 => Acetaldehyde + FMN + Water + proton + Sulfite | cytoplasm | - | HJ89_RS17895 | -
FDMO4: FMNH2-dependent monooxygenase (butanesulfonate) | butanesulfonate + Reduced FMN + O2 => Butanal + FMN + Water + proton + Sulfite | cytoplasm | 1.14.14.5 | HJ89_RS17895 | -
FDMO5: FMN-dependent monooxygenase (hexanesulfonate) | Reduced FMN + hexanesulfonate + O2 => FMN + Water + proton + hexanal + Sulfite | cytoplasm | - | HJ89_RS17895 | -
FDMO6: FMNH2-dependent monooxygenase (sulfoacetate) | Reduced FMN + O2 + sulfoacetate => FMN + glyoxylate + Water + proton + Sulfite | cytoplasm | - | HJ89_RS17895 | -
FRDOr: ferredoxin oxidoreductase | Reduced ferredoxin + Nicotinamide adenine dinucleotide phosphate <=> Oxidized ferredoxin + proton + Nicotinamide adenine dinucleotide phosphate - reduced | cytoplasm | 1.18.1.2 | HJ89_RS12100 or HJ89_RS21870 or HJ89_RS08505 or HJ89_RS22670 | -
HYD1: hydrogenase (ubiquinone-8: 2 protons) | Hydrogen [cytoplasm] + 2 proton [cytoplasm] + Ubiquinone-8 [cytoplasm] => 2 proton [extracellular] + Ubiquinol-8 [cytoplasm] | several | 1.12.99.6 | unknown gene and HJ89_RS15720 and unknown genes | -
NADH5: NADH dehydrogenase (ubiquinone-8 ) | proton + Nicotinamide adenine dinucleotide - reduced + Ubiquinone-8 => Nicotinamide adenine dinucleotide + Ubiquinol-8 | cytoplasm | 1.6.5.3 | HJ89_RS15220 or HJ89_RS08365 or HJ89_RS16935 | -
NADH6: NADH dehydrogenase (ubiquinone-8 & 3.5 protons) | 4.5 proton [cytoplasm] + Nicotinamide adenine dinucleotide - reduced [cytoplasm] + Ubiquinone-8 [cytoplasm] => 3.5 proton [extracellular] + Nicotinamide adenine dinucleotide [cytoplasm] + Ubiquinol-8 [cytoplasm] | several | 1.6.5.3 | HJ89_RS18370 or (HJ89_RS18290 and HJ89_RS18310 and HJ89_RS18265 and HJ89_RS18320 and HJ89_RS18270 and HJ89_RS18275 and HJ89_RS18305 and HJ89_RS18300 and HJ89_RS18295 and HJ89_RS18285 and HJ89_RS18260 and HJ89_RS18325 and HJ89_RS18315 and HJ89_RS18280) | -
NTRIR2x: nitrite Reductase (NADH) | 5 proton + 3 Nicotinamide adenine dinucleotide - reduced + Nitrite => 2 Water + 3 Nicotinamide adenine dinucleotide + Ammonium | cytoplasm | 1.7.1.15 | 1001730.3.2770_52.peg or 1001730.3.2771_49.peg | -
NTRIR2y: Nitrite reductase (NADP) | 5 proton + 3 Nicotinamide adenine dinucleotide phosphate - reduced + Nitrite => 2 Water + 3 Nicotinamide adenine dinucleotide phosphate + Ammonium | cytoplasm | 1.7.1.4 | 1001730.3.2770_52.peg or 1001730.3.2771_49.peg | -
CYOmq: Cytochrome oxidase, proton pump (Menaquinol) | 4 proton [cytoplasm] + Menaquinol 8 [cytoplasm] + 0.5 O2 [cytoplasm] => Water [cytoplasm] + 4 proton [extracellular] + Menaquinone 8 [cytoplasm] | several | 1.10.3.12 | 1001730.3.1332_5.peg or 1001730.3.1333_8.peg or 1001730.3.1341_7.peg or 1001730.3.1973_6.peg or 1001730.3.2022_6.peg or 1001730.3.2544_6.peg or 1001730.3.4579_7.peg | -
NADH10: NADH dehydrogenase (menaquinone-8 & 0 protons) | proton + Menaquinone 8 + Nicotinamide adenine dinucleotide - reduced => Menaquinol 8 + Nicotinamide adenine dinucleotide | cytoplasm | 1.6.5.3 | HJ89_RS15220 or HJ89_RS08365 or HJ89_RS16935 | -
CYTBD2: cytochrome oxidase bd (menaquinol-8: 2 protons) | 2 proton [cytoplasm] + Menaquinol 8 [cytoplasm] + 0.5 O2 [cytoplasm] => Water [cytoplasm] + 2 proton [extracellular] + Menaquinone 8 [cytoplasm] | several | 1.10.3.12 | 1001730.3.1985_17.peg or 1001730.3.1986_19.peg | -
NADH7: NADH dehydrogenase (menaquinone-8 & 2 protons) | 3 proton [cytoplasm] + Menaquinone 8 [cytoplasm] + Nicotinamide adenine dinucleotide - reduced [cytoplasm] => 2 proton [extracellular] + Menaquinol 8 [cytoplasm] + Nicotinamide adenine dinucleotide [cytoplasm] | several | 1.6.5.3 | HJ89_RS18370 | -
DMSOR1: Dimethyl sulfoxide reductase (Menaquinol 8) | Dimethyl sulfoxide + Menaquinol 8 => Dimethyl sulfide + Water + Menaquinone 8 | cytoplasm | 1.8.5.3 | unknown gene and HJ89_RS18245 and unknown gene | -
TMAOR1: Trimethylamine N-oxide reductase (menaquinol 8) | proton + Menaquinol 8 + Trimethylamine N-oxide => Water + Menaquinone 8 + trimethylamine | cytoplasm | 1.6.6.9 | unknown genes and HJ89_RS18245 | -
DMSOR2: Dimethyl sulfoxide reductase (Demethylmenaquinol 8) | 2-Demethylmenaquinol 8 + Dimethyl sulfoxide => 2-Demethylmenaquinone 8 + Dimethyl sulfide + Water | cytoplasm | 1.8.5.3 | HJ89_RS18245 and unknown genes | -
NADH8: NADH dehydrogenase (demethylmenaquinone-8 & 2.8 protons) | 2-Demethylmenaquinone 8 [cytoplasm] + 3.8 proton [cytoplasm] + Nicotinamide adenine dinucleotide - reduced [cytoplasm] => 2-Demethylmenaquinol 8 [cytoplasm] + 2.8 proton [extracellular] + Nicotinamide adenine dinucleotide [cytoplasm] | several | 1.6.5.3 | HJ89_RS18370 | -
TMAOR2: Trimethylamine N-oxide reductase (demethylmenaquinol 8) | 2-Demethylmenaquinol 8 + proton + Trimethylamine N-oxide => 2-Demethylmenaquinone 8 + Water + trimethylamine | cytoplasm | 1.6.6.9 | HJ89_RS18245 and unknown genes | -
NADH9: NADH dehydrogenase (demethylmenaquinone-8 & 0 protons) | 2-Demethylmenaquinone 8 + proton + Nicotinamide adenine dinucleotide - reduced => 2-Demethylmenaquinol 8 + Nicotinamide adenine dinucleotide | cytoplasm | 1.6.5.3 | HJ89_RS15220 or HJ89_RS08365 or HJ89_RS16935 | -

Genes: HJ89_RS21090, HJ89_RS21095, HJ89_RS21105, HJ89_RS21100, HJ89_RS18885, HJ89_RS12995, HJ89_RS15785, HJ89_RS15540, HJ89_RS18845, 1001730.3.1332_5.peg, 1001730.3.1333_8.peg, 1001730.3.1341_7.peg, 1001730.3.1973_6.peg, 1001730.3.2022_6.peg, 1001730.3.2544_6.peg, 1001730.3.4579_7.peg, 1001730.3.1985_17.peg, 1001730.3.1986_19.peg, HJ89_RS18245, HJ89_RS17895, HJ89_RS12100, HJ89_RS21870, HJ89_RS08505, HJ89_RS22670, HJ89_RS15720, HJ89_RS15220, HJ89_RS08365, HJ89_RS16935, HJ89_RS18370, HJ89_RS18290, HJ89_RS18310, HJ89_RS18265, HJ89_RS18320, HJ89_RS18270, HJ89_RS18275, HJ89_RS18305, HJ89_RS18300, HJ89_RS18295, HJ89_RS18285, HJ89_RS18260, HJ89_RS18325, HJ89_RS18315, HJ89_RS18280, 1001730.3.2770_52.peg, 1001730.3.2771_49.peg